1407463.3 (emmamglass/Bacterial_Pathogens_GENRE_Database): Phenylalanine metabolism
Organism: Helicobacter pylori BM012S
7 reactions and 7 genes.
The model file names no subsystems; reactions are grouped by the subsystem or pathway that their identifiers have in BiGG, VMH, KEGG or MetaCyc, so a group may be only a fragment of its pathway.
Gene identifiers with a prefix, such as heb:U063_0733, appear to be sequence matches in KEGG and can belong to other species.

1. D-phenylalanine:(acceptor) oxidoreductase (deaminating), EC 1.4.99.1
   D-Phenylalanine + H2O + A ⇌ Phenylpyruvate + NH3 + AH2  (cytosol)
   Genes: heb:U063_0733

2. Phenylalanine Transaminase, EC 2.6.1.1, 2.6.1.5, 2.6.1.57
   L-Glutamate + Phenylpyruvate ⇌ L-Phenylalanine + 2-Oxoglutarate  (cytosol)
   Genes: heb:U063_0977

3. 2-phenylacetamide amidohydrolase, EC 3.5.1.4
   2-Phenylacetamide + H2O + H+ ⇌ PACT + NH3  (cytosol)
   Genes: hpys:HPSA20_0327

4. Phenylacetate-Coa Ligase, EC 6.2.1.30
   ATP + CoA + PACT → Phenylacetyl-CoA + PPi + AMP + 2 H+  (cytosol)
   Genes: dalk:DSCA_28400 or dwd:DSCW_47150

5. 2-hydroxy-6-ketononotrienedioate hydrolase, EC 3.7.1.-, 3.7.1.14
   2-Hydroxy-6-ketononatrienedioate + H2O → H+ + Fumarate + Oxopent-4-enoate  (cytosol)
   Genes: crx:CRECT_1183

6. 2-oxopent-4-enoate hydratase, EC 4.2.1.80
   Oxopent-4-enoate + H2O ⇌ 4-Hydroxy-2-oxovalerate  (cytosol)
   Genes: ebw:BWG_0239

7. 2-Hydroxy-6-Oxonona-2,4-Diene-1,9-Dioate Succinylhydrolase, EC 3.7.1.-, 3.7.1.14
   2-Hydroxy-6-oxonona-2,4-diene-1,9-dioate + H2O → Succinate + H+ + Oxopent-4-enoate  (cytosol)
   Genes: crx:CRECT_1183